# Protein export - Leptospira borgpetersenii JB197
KEGG pathway lbj03060
Organism: Leptospira borgpetersenii JB197 (Prokaryotes > Bacteria > Spirochaetota > Leptospira)
Derived from the reference map by orthology, which does not show that the pathway is active here.
Class: Genetic Information Processing > Folding, sorting and degradation

The protein export is the active transport of proteins from the cytoplasm to the exterior of the cell, or to the periplasmic compartment in Gram-negative bacteria. The sec dependent pathway is the general protein export system that transports newly synthesized proteins into or across the cell membrane. The translocation channel is formed from a conserved trimeric membrane protein complex, called the Sec61/SecY complex. The twin-arginine translocation (Tat) pathway is another protein transport system that transports folded proteins in bacteria, archaea, and chloroplasts. Many Tat systems comprise three functionally different membrane proteins, TatA, TatB, and TatC, but TatA and TatE seem to have overlapping functions, with TatA having by far the more important role.

Genes:
secY (LBJ_2639): Preprotein translocase, SecY subunit [K03076]
secE (LBJ_2371): Preprotein translocase, SecE subunit [K03073]
secG (LBJ_1217): Preprotein translocase, SecG subunit [K03075]
secD (LBJ_2154): Preprotein translocase, SecD subunit [K03072]
secF (LBJ_2153): Preprotein translocase, SecF subunit [K03074]
yajC (LBJ_2156): Preprotein translocase, YajC subunit [K03210]
yidC (LBJ_0147): Preprotein translocase, YidC subunit [K03217]
secA (LBJ_1552): Preprotein translocase, SecA subunit [K03070; EC 7.4.2.8]
tatA (LBJ_1587): Sec-independent protein secretion pathway component [K03116]
tatC (LBJ_1588): Sec-independent protein secretion pathway translocase [K03118]
LBJ_1224: Signal peptidase I-related protein [K03100; EC 3.4.21.89]
lepB-2 (LBJ_1764): Signal peptidase I [K03100; EC 3.4.21.89]
lepB-1 (LBJ_2554): Signal peptidase I [K03100; EC 3.4.21.89]
lspA (LBJ_2262): Signal peptidase II [K03101; EC 3.4.23.36]
